Saccharomyces_cerevisiae_(baker's_yeast)_SEED_model (yw595/SEED): Sulfur metabolism
Organism: Saccharomyces cerevisiae
3 reactions and 3 genes.
The model file names no subsystems; reactions are grouped by the subsystem or pathway that their identifiers have in BiGG, VMH, KEGG or MetaCyc, so a group may be only a fragment of its pathway.

1. adenosine 3',5'-bisphosphate,sulfite:oxidized-thioredoxin oxidoreductase (rxn05239_2), EC 1.8.4.8
   3-phosphoadenylylsulfate + trdrd -> Adenosine 3-5-bisphosphate + Sulfite + trdox  (cytosol)
   Genes: MET16

2. hydrogen-sulfide:NADP+ oxidoreductase (rxn00623_2), EC 1.8.2.2
   3 NADPH + 4 H+ + Sulfite -> 3 H2O + 3 NADP + H2S  (cytosol)
   Genes: MET10

3. ADP:sulfate adenylyltransferase (rxn00380_2), EC 2.7.7.5
   Phosphate + APS -> ADP + Sulfate  (cytosol)
   Genes: APA1

Genes: MET16, APA1, MET10